AGORA2 Bifidobacterium breve CECT 7263: Glutathione metabolism
Organism: Bifidobacterium breve CECT 7263
5 reactions and 5 genes.

reaction | equation | compartment | EC | gene rule | PMID
AMPTASECG: Alanyl Aminopeptidase (Cys-Gly) | L-cysteinylglycine + H2O => L-cysteine + Glycine | cytosol | 3.4.11.1, 3.4.11.2, 3.4.11.23, 3.4.13.-, 3.4.13.18 | CECT7263_RS04120 or CECT7263_RS02650 | -
GLUCYS: Gamma-Glutamylcysteine Synthetase | ATP + L-cysteine + L-glutamate => ADP + gamma-L-Glutamyl-L-cysteine + H+ + phosphate | cytosol | 6.3.2.2 | - | -
GTHS: Glutathione Synthetase | ATP + gamma-L-Glutamyl-L-cysteine + Glycine => ADP + Reduced glutathione + H+ + phosphate | cytosol | 6.3.2.3 | - | -
GGTA: Gamma-glutamyltransferase | L-cysteinylglycine + L-glutamate => Reduced glutathione + H2O | cytosol | 2.3.2.2 | - | -
TPTHOR: trypanothione:hydroperoxide oxidoreductase | N1,N8-Bis(glutathionyl)spermidine + Hydroperoxide <=> H2O + ROH + Trypanothione disulfide | cytosol | - | WP_003833124.1 or WP_003829986.1 or WP_029575606.1 | -

Genes: CECT7263_RS04120, CECT7263_RS02650, WP_003833124.1, WP_003829986.1, WP_029575606.1